Polyketide sugar unit biosynthesis in Methylovorus sp. (strain SIP3-4)
Subsystem of Path2Models BMID000000141948, a genome-scale metabolic model of Methylovorus sp. (strain SIP3-4). It holds 4 reactions and 8 genes.
The model assigns no subsystems; reactions are grouped by the KEGG pathway of their KEGG reaction, so a group may be only a fragment of its pathway. Arrows are two-way because the pipeline did not curate directions.

1. dTDP-6-deoxy-L-talose:NADP+ 4-oxidoreductase, EC 1.1.1.133, 1.1.1.134
   H(+) + dTDP-4-dehydro-6-deoxy-L-mannose(2-) + NADPH <=> NADP(+) + dTDP-6-deoxy-beta-L-mannose  (intracellular)
   Genes: Msip34_1444 or MetaCyc_GHXQ_1481_MONOMER
   KEGG R02776, R02777

2. dTDP-4-dehydro-6-deoxy-D-glucose 3,5-epimerase, EC 5.1.3.13
   dTDP-4-dehydro-6-deoxy-L-mannose(2-) <=> dTDP-4-dehydro-6-deoxy-alpha-D-glucose  (intracellular)
   Genes: Msip34_1445 or MetaCyc_GHXQ_1482_MONOMER
   KEGG R06514

3. dTDPglucose 4,6-hydro-lyase, EC 4.2.1.46
   H2O + dTDP-4-dehydro-6-deoxy-alpha-D-glucose <=> dTDP-alpha-D-glucose  (intracellular)
   Genes: Msip34_1447 or MetaCyc_GHXQ_1484_MONOMER
   KEGG R06513

4. dTTP:alpha-D-glucose-1-phosphate thymidylyltransferase, EC 2.7.7.24, 2.7.7.33
   H(+) + diphosphate(3-) + dTDP-alpha-D-glucose <=> H(+) + dTTP(3-) + alpha-D-glucose 1-phosphate(2-)  (intracellular)
   Genes: Msip34_1446 or MetaCyc_GHXQ_1483_MONOMER
   KEGG R02328

Genes: Msip34_1444, MetaCyc_GHXQ_1481_MONOMER, Msip34_1445, MetaCyc_GHXQ_1482_MONOMER, Msip34_1447, MetaCyc_GHXQ_1484_MONOMER, Msip34_1446, MetaCyc_GHXQ_1483_MONOMER